Exchange and demand reactions in Escherichia coli str. K-12 substr. MG1655
Subsystem of EColiCore2 (ECC2) (cnapy-org/CNApy), a genome-scale metabolic model of Escherichia coli str. K-12 substr. MG1655. It holds 30 reactions.

Boundary reactions, cytosol, both ways: Biomass pseudo-metabolite.
Boundary reactions, cytosol, leaves the system: P-Cresol; (2R,4S)-2-methyl-2,3,3,4-tetrahydroxytetrahydrofuran.
Boundary reactions, extracellular space, leaves the system: Acetate; Ethanol; Formate; Hydrogen; D-Lactate; Methanol; Succinate.
Boundary reactions, extracellular space, both ways: Calcium; Chloride; CO2; Co2+; Copper; Fe2+; Iron (Fe3+); D-Glucose; H+; H2O; Potassium; Magnesium; Manganese; Molybdate; Ammonium; Nickel; O2; Phosphate; Sulfate; Zinc.